One subsystem of AGORA 1.03 Bifidobacterium boum DSM 20432, a genome-scale metabolic model of Bifidobacterium boum DSM 20432: 22 reactions and 10 genes.

1. (R)-2,3-Dihydroxy-3-methylpentanoate:NADP+ oxidoreductase
   (R)-2,3-Dihydroxy-3-methylpentanoate + NADP+ ⇌ (R)-3-Hydroxy-3-methyl-2-oxopentanoate + H+ + NADPH  (cytosol)
   Genes: g.239935.CDS.1208 or g.239935.CDS.1208

2. (S)-2-Aceto-2-hydroxybutanoate isomerase
   (S)-2-Aceto-2-hydroxybutanoate ⇌ (R)-3-Hydroxy-3-methyl-2-oxopentanoate  (cytosol)
   Genes: g.239935.CDS.1208 or g.239935.CDS.1208

3. dihydroxy-acid dehydratase (2,3-dihydroxy-3-methylbutanoate), EC 4.2.1.9
   (R)-2,3-Dihydroxy-3-methylbutanoate → 3-methyl-2-oxobutanoate + H2O  (cytosol)
   Genes: g.239935.CDS.1492

4. 3-methyl-2-oxobutanoate synthase
   3-Carboxy-3-hydroxy-4-methylpentanoate + CoA + H+ ⇌ 3-methyl-2-oxobutanoate + Acetyl-CoA + H2O  (cytosol)
   Genes: g.239935.CDS.515

5. 2-oxoisovalerate dehydrogenase (acylating; 3-methyl-2-oxobutanoate), EC 1.2.1.25
   3-methyl-2-oxobutanoate + CoA + NAD+ → CO2 + isobutyryl-CoA(4-) + NADH  (cytosol)

6. Valine Transaminase, EC 2.6.1.42, 2.6.1.6
   2-Oxoglutarate + L-valine ⇌ 3-methyl-2-oxobutanoate + L-glutamate(1-)  (cytosol)
   Genes: g.239935.CDS.69

7. Valine-pyruvate aminotransferase, reversible, EC 2.6.1.66
   pyruvate + L-valine ⇌ 3-methyl-2-oxobutanoate + L-alanine  (cytosol)
   Genes: g.239935.CDS.1161

8. Isoleucine Transaminase, EC 2.6.1.42
   2-Oxoglutarate + L-isoleucine ⇌ 3-methyl-2-oxopentanoate + L-glutamate(1-)  (cytosol)
   Genes: g.239935.CDS.69

9. 2-oxoisovalerate dehydrogenase (acylating; 3-methyl-2-oxopentanoate), EC 1.2.1, 1.2.1.25
   3-methyl-2-oxopentanoate + CoA + NAD+ → 2-methylbutanoyl-CoA(4-) + CO2 + NADH  (cytosol)
   Genes: unknown gene

10. Leucine Transaminase, EC 2.6.1.42, 2.6.1.6, 2.6.1.67
   2-Oxoglutarate + L-leucine ⇌ 4-methyl-2-oxopentanoate + L-glutamate(1-)  (cytosol)
   Genes: g.239935.CDS.69

11. 2-oxoisovalerate dehydrogenase (acylating; 4-methyl-2-oxopentaoate), EC 1.2.1, 1.2.1.25
   4-methyl-2-oxopentanoate + CoA + NAD+ ⇌ CO2 + Isovaleryl-CoA + NADH  (cytosol)
   Genes: unknown gene

12. Dihydroxy-acid dehydratase (2,3-dihydroxy-3-methylpentanoate), EC 4.2.1.9
   (R)-2,3-Dihydroxy-3-methylpentanoate → 3-methyl-2-oxopentanoate + H2O  (cytosol)
   Genes: g.239935.CDS.1492

13. 3-isopropylmalate dehydrogenase (EC 1.1.1.85)
   3-Carboxy-2-hydroxy-4-methylpentanoate + NAD+ ⇌ 3-Carboxy-4-methyl-2-oxopentanoate + H+ + NADH  (cytosol)
   Genes: g.239935.CDS.260 or g.239935.CDS.260

14. 2-Oxo-4-methyl-3-carboxypentanoate decarboxylation, EC 1.1.1.85
   3-Carboxy-4-methyl-2-oxopentanoate + H+ → 4-methyl-2-oxopentanoate + CO2  (cytosol)
   Genes: g.239935.CDS.260

15. 3-isopropylmalate dehydratase, EC 4.2.1.33
   3-Carboxy-2-hydroxy-4-methylpentanoate ⇌ 2-Isopropylmaleate + H2O  (cytosol)
   Genes: g.239935.CDS.670 or g.239935.CDS.798 or (g.239935.CDS.798 and g.239935.CDS.670)

16. 2-isopropylmalate hydratase, EC 4.2.1.33
   2-Isopropylmaleate + H2O ⇌ 3-Carboxy-3-hydroxy-4-methylpentanoate  (cytosol)
   Genes: g.239935.CDS.670 or g.239935.CDS.798 or (g.239935.CDS.670 and g.239935.CDS.798)

17. ketol-acid reductoisomerase (2,3-dihydroxy-3-methylbutanoate), EC 1.1.1.383, 1.1.1.86
   (R)-2,3-Dihydroxy-3-methylbutanoate + NADP+ ⇌ (S)-2-Acetolactate + H+ + NADPH  (cytosol)
   Genes: g.239935.CDS.1208 or g.239935.CDS.1208

18. 2-Acetolactate pyruvate-lyase (carboxylating), EC 2.2.1.6
   (S)-2-Acetolactate + Thiamine diphosphate ⇌ Hydroxy ethyl Thiamin diphosphate + pyruvate  (cytosol)
   Genes: g.239935.CDS.231 and g.239935.CDS.134

19. (S)-2-Aceto-2-hydroxybutanoate pyruvate-lyase (carboxylating)
   2-Oxobutanoate + Hydroxy ethyl Thiamin diphosphate ⇌ (S)-2-Aceto-2-hydroxybutanoate + Thiamine diphosphate  (cytosol)
   Genes: g.239935.CDS.231 and g.239935.CDS.134

20. pyruvatethiamin diphosphate acetaldehydetransferase
   H+ + pyruvate + Thiamine diphosphate → CO2 + Hydroxy ethyl Thiamin diphosphate  (cytosol)
   Genes: g.239935.CDS.134 and g.239935.CDS.231

21. (S)-2-Acetolactate isomerase
   (S)-2-Acetolactate ⇌ 2-Oxo-3-hydroxyisovalerate  (cytosol)
   Genes: g.239935.CDS.1208

22. ketol-acid reductoisomerase (2,3-dihydroxy-3-methylbutanoate)
   (R)-2,3-Dihydroxy-3-methylbutanoate + NADP+ ⇌ 2-Oxo-3-hydroxyisovalerate + H+ + NADPH  (cytosol)
   Genes: g.239935.CDS.1208 or g.239935.CDS.1208

Genes: g.239935.CDS.1208, g.239935.CDS.515, g.239935.CDS.231, g.239935.CDS.134, g.239935.CDS.1492, g.239935.CDS.69, g.239935.CDS.260, g.239935.CDS.670, g.239935.CDS.798, g.239935.CDS.1161

Subsystem: Valine, leucine, and isoleucine metabolism